One subsystem of 1839807.4 (emmamglass/ProbioticsAndWomensHealth), a genome-scale metabolic model of Rappaport israeli: 40 reactions and 17 genes.
The model file names no subsystems; reactions are grouped by the subsystem or pathway that their identifiers have in BiGG, VMH, KEGG or MetaCyc, so a group may be only a fragment of its pathway.
Gene identifiers with a prefix, such as dno:DNO_0684, appear to be sequence matches in KEGG and can belong to other species.

- (R)-3-Hydroxyoctanoyl-[acyl-carrier protein] <-> (2E)-Octenoyl-[acp] + H2O in the cytosol. Fatty-Acid Synthase (EC 2.3.1.85, 2.3.1.86, 4.2.1.58), encoded by dno:DNO_0684 or meh:M301_1094 or chj:NCTC10426_00904 or dno:DNO_0314.
- NADPH + H+ + (2E)-Octenoyl-[acp] <-> Octanoyl-ACP + NADP in the cytosol. Enoyl-[Acyl-Carrier-Protein] Reductase (Nadph) (N-C8:0) (EC 1.3.1.10, 1.3.1.39, 2.3.1.85), encoded by chj:NCTC10426_01298.
- NAD + Octanoyl-ACP <-> NADH + H+ + (2E)-Octenoyl-[acp] in the cytosol. Trans Oct-2-Enoyl-[Acp] Reductase (EC 1.3.1.9, 2.3.1.86), encoded by chj:NCTC10426_01298.
- Octanoyl-ACP + Malonyl-acyl-carrierprotein- <-> CO2 + 3-oxodecanoyl-acp + ACP in the cytosol. 3-oxo-decanoyl-[acyl-carrier protein] synthase (EC 2.3.1.179, 2.3.1.180, 2.3.1.41), encoded by dno:DNO_0315 or chj:NCTC10426_02410.
- NADP + (R)-3-Hydroxydecanoyl-[acyl-carrier protein] <-> 3-oxodecanoyl-acp + NADPH + H+ in the cytosol. (3R)-3-Hydroxydecanoyl-[acyl-carrier-protein]:NADP+ oxidoreductase (EC 1.1.1.100, 2.3.1.85, 2.3.1.86), encoded by arca:HC352_04655 or seds:AAY24_03775.
- H+ + Malonyl-CoA + ACP <-> Malonyl-acyl-carrierprotein- + CoA in the cytosol. FabD (EC 2.3.1.39, 2.3.1.85, 2.3.1.86), encoded by chj:NCTC10426_02407.
- Butyryl-ACP + Malonyl-acyl-carrierprotein- <-> CO2 + 3-Oxohexanoyl-[acp] + ACP in the cytosol. 3-oxo-hexanoyl-[acyl-carrier protein] synthase (EC 2.3.1.179, 2.3.1.180, 2.3.1.41), encoded by dno:DNO_0315 or chj:NCTC10426_02410.
- NADP + D-3-Hydroxyhexanoyl-[acp] <-> 3-Oxohexanoyl-[acp] + NADPH in the cytosol. 3-Hydroxyhexanoyl-[Acyl-Carrier Protein] Reductase (EC 1.1.1.100, 2.3.1.85, 2.3.1.86), encoded by arca:HC352_04655 or seds:AAY24_03775.
- Myristoyl-ACP + Malonyl-acyl-carrierprotein- <-> CO2 + 3-oxohexadecanoyl-acp + ACP in the cytosol. 3-oxoacyl-[acyl-carrier-protein] synthase (EC 2.3.1.179, 2.3.1.180, 2.3.1.41), encoded by dno:DNO_0315 or chj:NCTC10426_02410.
- NADP + 2 H+ + R-3-hydroxypalmitoyl-acyl-carrierprotein- <-> 3-oxohexadecanoyl-acp + NADPH in the cytosol. (3R)-3-Hydroxypalmitoyl-[acyl-carrier-protein]:NADP+ oxidoreductase (EC 1.1.1.100, 2.3.1.85, 2.3.1.86), encoded by arca:HC352_04655 or seds:AAY24_03775.
- Dodecanoyl-ACP + Malonyl-acyl-carrierprotein- <-> CO2 + 3-oxotetradecanoyl-acp + ACP in the cytosol. Beta-Ketoacyl-Acp Synthetase (EC 2.3.1.179, 2.3.1.180, 2.3.1.41), encoded by dno:DNO_0315 or chj:NCTC10426_02410.
- NADP + HMA <-> 3-oxotetradecanoyl-acp + NADPH in the cytosol. 3-Oxo-Meristoyl-[Acyl-Carrier Protein] Reductase (EC 1.1.1.100, 2.3.1.85, 2.3.1.86), encoded by arca:HC352_04655 or seds:AAY24_03775.
- H+ + Hexanoyl-ACP + Malonyl-acyl-carrierprotein- <-> CO2 + 3-oxooctanoyl-acp + ACP in the cytosol. 3-oxo-octanoyl-[acyl-carrier protein] synthase (EC 2.3.1.179, 2.3.1.180, 2.3.1.41), encoded by dno:DNO_0315 or chj:NCTC10426_02410.
- NADP + (R)-3-Hydroxyoctanoyl-[acyl-carrier protein] <-> 3-oxooctanoyl-acp + NADPH + H+ in the cytosol. (3R)-3-Hydroxyoctanoyl-[acyl-carrier-protein]:NADP+ oxidoreductase (EC 1.1.1.100, 2.3.1.85, 2.3.1.86), encoded by arca:HC352_04655 or seds:AAY24_03775.
- Acetyl-ACP + Malonyl-acyl-carrierprotein- <-> CO2 + Acetoacetyl-ACP + ACP in the cytosol. Acetoacetyl-[Acyl-Carrier Protein] Synthase (EC 2.3.1.179, 2.3.1.180, 2.3.1.41), encoded by dno:DNO_0315 or chj:NCTC10426_02410.
- NADP + (R)-3-Hydroxybutanoyl-[acyl-carrier protein] <-> Acetoacetyl-ACP + NADPH in the cytosol. (3R)-3-Hydroxybutanoyl-[acyl-carrier protein]:NADP+ oxidoreductase (EC 1.1.1.100, 2.3.1.85, 2.3.1.86), encoded by arca:HC352_04655 or seds:AAY24_03775.
- Decanoyl-ACP + Malonyl-acyl-carrierprotein- <-> CO2 + 3-oxododecanoyl-acp + ACP in the cytosol. 3-oxo-dodecanoyl-[acyl-carrier protein] synthase (EC 2.3.1.179, 2.3.1.180, 2.3.1.41), encoded by dno:DNO_0315 or chj:NCTC10426_02410.
- NADP + D-3-Hydroxydodecanoyl-[acp] <-> 3-oxododecanoyl-acp + NADPH in the cytosol. 3-Oxo-Dodecanoyl-[Acyl-Carrier Protein] Reductase (EC 1.1.1.100, 2.3.1.85, 2.3.1.86), encoded by arca:HC352_04655 or seds:AAY24_03775.
- H+ + hexadecanoyl-acp + Malonyl-acyl-carrierprotein- <-> 3-Oxostearoyl-[acp] + CO2 + ACP in the cytosol. 3-Oxoacyl-[Acyl-Carrier-Protein] Synthase Homolog (EC 2.3.1.-, 2.3.1.179, 2.3.1.41), encoded by dno:DNO_0315 or chj:NCTC10426_02410.
- D-3-Hydroxyhexanoyl-[acp] <-> (2E)-Hexenoyl-[acp] + H2O in the cytosol. Fatty-Acid Synthase (EC 2.3.1.85, 2.3.1.86, 4.2.1.58), encoded by dno:DNO_0684 or meh:M301_1094 or chj:NCTC10426_00904 or dno:DNO_0314.
- NADPH + H+ + (2E)-Hexenoyl-[acp] <-> Hexanoyl-ACP + NADP in the cytosol. Enoyl-[Acyl-Carrier-Protein] Reductase (Nadph) (N-C6:0) (EC 1.3.1.10, 1.3.1.39, 2.3.1.85), encoded by chj:NCTC10426_01298.
- NAD + Hexanoyl-ACP <-> NADH + H+ + (2E)-Hexenoyl-[acp] in the cytosol. Trans Hex-2-Enoyl-[Acp]-Reductase (EC 1.3.1.9, 2.3.1.86), encoded by chj:NCTC10426_01298.
- (R)-3-Hydroxydecanoyl-[acyl-carrier protein] <-> (2E)-Decenoyl-[acp] + H2O + H+ in the cytosol. Fatty-Acid Synthase (EC 2.3.1.85, 2.3.1.86, 4.2.1.58), encoded by dno:DNO_0684 or meh:M301_1094 or chj:NCTC10426_00904 or dno:DNO_0314.
- (2E)-Decenoyl-[acp] <-> cis-3-Decenoyl-[acyl-carrier protein] in the cytosol. decenoyl-[acyl-carrier-protein] delta2-trans-delta3-cis-isomerase (EC 5.3.3.14), encoded by meh:M301_1094 or dno:DNO_0314.
- Decanoyl-ACP + NAD <-> NADH + 2 H+ + (2E)-Decenoyl-[acp] in the cytosol. 2enoyl-acp reductase (c10:0) (EC 1.3.1.9, 2.3.1.86), encoded by chj:NCTC10426_01298.
- NADPH + 2 H+ + (2E)-Decenoyl-[acp] <-> NADP + Decanoyl-ACP in the cytosol. Enoyl-[Acyl-Carrier-Protein] Reductase (Nadph) (N-C10:0) (EC 1.3.1.10, 2.3.1.85), encoded by chj:NCTC10426_01298.
- (R)-3-Hydroxybutanoyl-[acyl-carrier protein] <-> But-2-enoyl-[acyl-carrier protein] + H2O in the cytosol. Crotonoyl-[Acyl-Carrier-Protein] Hydratase (EC 4.2.1.58), encoded by dno:DNO_0684 or meh:M301_1094 or chj:NCTC10426_00904 or dno:DNO_0314.
- Butyryl-ACP + NAD <-> NADH + 2 H+ + But-2-enoyl-[acyl-carrier protein] in the cytosol. 2enoyl-acp reductase (c4:0) (EC 1.3.1.9, 2.3.1.86), encoded by chj:NCTC10426_01298.
- NADPH + 2 H+ + But-2-enoyl-[acyl-carrier protein] <-> NADP + Butyryl-ACP in the cytosol. Enoyl-[Acyl-Carrier-Protein] Reductase (Nadph) (N-C4:0) (EC 1.3.1.10), encoded by chj:NCTC10426_01298.
- D-3-Hydroxydodecanoyl-[acp] <-> (2E)-Dodecenoyl-[acp] + H2O in the cytosol. Fatty-Acid Synthase (EC 2.3.1.85, 2.3.1.86, 4.2.1.58), encoded by dno:DNO_0684 or meh:M301_1094 or chj:NCTC10426_00904 or dno:DNO_0314.
- Dodecanoyl-ACP + NAD <-> NADH + 2 H+ + (2E)-Dodecenoyl-[acp] in the cytosol. Trans Dodec-2-Enoyl-[Acp] Reductase (EC 1.3.1.9, 2.3.1.86), encoded by chj:NCTC10426_01298.
- NADPH + 2 H+ + (2E)-Dodecenoyl-[acp] <-> NADP + Dodecanoyl-ACP in the cytosol. Enoyl-[Acyl-Carrier-Protein] Reductase (Nadph) (N-C12:0) (EC 1.3.1.10, 1.3.1.39, 2.3.1.85), encoded by chj:NCTC10426_01298.
- HMA <-> (2E)-Tetradecenoyl-[acp] + H2O in the cytosol. Fatty-Acid Synthase (EC 2.3.1.85, 2.3.1.86, 4.2.1.59), encoded by dno:DNO_0684 or meh:M301_1094 or chj:NCTC10426_00904 or dno:DNO_0314.
- NAD + Myristoyl-ACP <-> NADH + 2 H+ + (2E)-Tetradecenoyl-[acp] in the cytosol. C-acyltransferase(decarboxylating, oxoacyl- and enoyl-reducing) (EC 1.3.1.9, 2.3.1.86), encoded by chj:NCTC10426_01298.
- NADP + Myristoyl-ACP <-> NADPH + 2 H+ + (2E)-Tetradecenoyl-[acp] in the cytosol. C-acyltransferase(decarboxylating, oxoacyl- and enoyl-reducing and (EC 1.3.1.10, 2.3.1.85), encoded by chj:NCTC10426_01298.
- R-3-hydroxypalmitoyl-acyl-carrierprotein- + 2 H+ <-> (2E)-Hexadecenoyl-[acp] + H2O in the cytosol. Fatty-Acid Synthase (EC 2.3.1.85, 2.3.1.86, 4.2.1.61), encoded by dno:DNO_0684 or meh:M301_1094 or chj:NCTC10426_00904 or dno:DNO_0314.
- NADPH + H+ + (2E)-Hexadecenoyl-[acp] <-> hexadecanoyl-acp + NADP in the cytosol. Hexadecanoyl-[Acyl-Carrier Protein:Malonyl-Coa (EC 1.3.1.10, 2.3.1.85), encoded by chj:NCTC10426_01298.
- NAD + hexadecanoyl-acp <-> NADH + H+ + (2E)-Hexadecenoyl-[acp] in the cytosol. 2enoyl-acp reductase (c16:0) (EC 1.3.1.9, 2.3.1.86), encoded by chj:NCTC10426_01298.
- ATP + Acetyl-CoA + H2CO3 -> ADP + Phosphate + H+ + Malonyl-CoA in the cytosol. ACCOACr (EC 6.4.1.2), encoded by rhh:E0Z06_12380 or chj:NCTC10426_01439 or chj:NCTC10426_01438 or chj:NCTC10426_00942 or chj:NCTC10426_00164.
- Palmitate + ATP + CoA -> Palmitoyl-CoA + PPi + AMP + H+ in the cytosol. Acyl-Coenzyme A Ligase (EC 6.2.1.3), encoded by chj:NCTC10426_01181 or dno:DNO_1002.

Subsystem: Fatty acid biosynthesis